One subsystem of AGORA2 Shigella flexneri K 315, a genome-scale metabolic model of Shigella flexneri K 315, version 2.01: 1034 reactions (part 3 of 5).

407. 2-deoxy-D-ribose diffusion extracellular to periplasm
   2-deoxy-D-ribose [extracellular space] <-> 2-deoxy-D-ribose [periplasm]

408. Deoxyribose transport via ABC system, periplasmatic
   ATP [cytosol] + 2-deoxy-D-ribose [periplasm] + H2O [cytosol] -> ADP [cytosol] + 2-deoxy-D-ribose [cytosol] + H+ [cytosol] + phosphate [cytosol]

409. Deoxyuridine diffusion extracellular to periplasm
   Deoxyuridine [extracellular space] <-> Deoxyuridine [periplasm]

410. deoxyuridine transport in via proton symport, periplasmatic
   Deoxyuridine [periplasm] + H+ [periplasm] -> Deoxyuridine [cytosol] + H+ [cytosol]

411. Dextrorphan O-Glucuronide diffusion extracellular to periplasm
   Dextrorphan O-Glucuronide [extracellular space] <-> Dextrorphan O-Glucuronide [periplasm]

412. Glucuronate transport in via proton symport Dextrorphan O-Glucuronide, periplasmatic
   Dextrorphan O-Glucuronide [periplasm] + H+ [periplasm] -> Dextrorphan O-Glucuronide [cytosol] + H+ [cytosol]

413. beta-glucuronidase reaction product export Dextrorphan, periplasmatic
   Dextrorphan [cytosol] -> Dextrorphan [periplasm]

414. Dextrorphan diffusion extracellular to periplasm
   Dextrorphan [extracellular space] <-> Dextrorphan [periplasm]

415. Efavirenz Glucuronide diffusion extracellular to periplasm
   Efavirenz Glucuronide [extracellular space] <-> Efavirenz Glucuronide [periplasm]

416. Glucuronate transport in via proton symport Efavirenz Glucuronide, periplasmatic
   Efavirenz Glucuronide [periplasm] + H+ [periplasm] -> Efavirenz Glucuronide [cytosol] + H+ [cytosol]

417. beta-glucuronidase reaction product export Efavirenz, periplasmatic
   Efavirenz [cytosol] -> Efavirenz [periplasm]

418. Efavirenz diffusion extracellular to periplasm
   Efavirenz [extracellular space] <-> Efavirenz [periplasm]

419. Eltrombopag Glucuronide (M2) diffusion extracellular to periplasm
   Eltrombopag Glucuronide (M2) [extracellular space] <-> Eltrombopag Glucuronide (M2) [periplasm]

420. Glucuronate transport in via proton symport Eltrombopag Glucuronide (M2), periplasmatic
   Eltrombopag Glucuronide (M2) [periplasm] + H+ [periplasm] -> Eltrombopag Glucuronide (M2) [cytosol] + H+ [cytosol]

421. Eltrombopag M3 (Glucuronide Conjugate) diffusion extracellular to periplasm
   Eltrombopag M3 (Glucuronide Conjugate) [extracellular space] <-> Eltrombopag M3 (Glucuronide Conjugate) [periplasm]

422. Glucuronate transport in via proton symport Eltrombopag M3 (Glucuronide Conjugate), periplasmatic
   Eltrombopag M3 (Glucuronide Conjugate) [periplasm] + H+ [periplasm] -> Eltrombopag M3 (Glucuronide Conjugate) [cytosol] + H+ [cytosol]

423. Eltrombopag M4 (Glucuronide Conjugate) diffusion extracellular to periplasm
   Eltrombopag M4 (Glucuronide Conjugate) [extracellular space] <-> Eltrombopag M4 (Glucuronide Conjugate) [periplasm]

424. Glucuronate transport in via proton symport Eltrombopag M4 (Glucuronide Conjugate), periplasmatic
   Eltrombopag M4 (Glucuronide Conjugate) [periplasm] + H+ [periplasm] -> Eltrombopag M4 (Glucuronide Conjugate) [cytosol] + H+ [cytosol]

425. beta-glucuronidase reaction product export Eltrombopag, periplasmatic
   Eltrombopag [cytosol] -> Eltrombopag [periplasm]

426. Eltrombopag diffusion extracellular to periplasm
   Eltrombopag [extracellular space] <-> Eltrombopag [periplasm]

427. 17beta-estradiol 3-glucosiduronic acid diffusion extracellular to periplasm
   17beta-estradiol 3-glucosiduronic acid [extracellular space] <-> 17beta-estradiol 3-glucosiduronic acid [periplasm]

428. Glucuronate transport in via proton symport estradiol-17-glucuronide, periplasmatic
   17beta-estradiol 3-glucosiduronic acid [periplasm] + H+ [periplasm] -> 17beta-estradiol 3-glucosiduronic acid [cytosol] + H+ [cytosol]

429. beta-glucuronidase reaction product export estradiol, periplasmatic
   Estradiol c [cytosol] -> Estradiol c [periplasm]

430. estradiol diffusion extracellular to periplasm
   Estradiol c [extracellular space] <-> Estradiol c [periplasm]

431. 16-Glucuronide-estriol diffusion extracellular to periplasm
   16-Glucuronide-estriol [extracellular space] <-> 16-Glucuronide-estriol [periplasm]

432. Glucuronate transport in via proton symport estriol-16-glucuronide, periplasmatic
   16-Glucuronide-estriol [periplasm] + H+ [periplasm] -> 16-Glucuronide-estriol [cytosol] + H+ [cytosol]

433. beta-glucuronidase reaction product export estriol, periplasmatic
   Estriol c [cytosol] -> Estriol c [periplasm]

434. estriol diffusion extracellular to periplasm
   Estriol c [extracellular space] <-> Estriol c [periplasm]

435. estrone 3-glucosiduronic acid diffusion extracellular to periplasm
   estrone 3-glucosiduronic acid [extracellular space] <-> estrone 3-glucosiduronic acid [periplasm]

436. Glucuronate transport in via proton symport Estrone-3-glucuronide, periplasmatic
   estrone 3-glucosiduronic acid [periplasm] + H+ [periplasm] -> estrone 3-glucosiduronic acid [cytosol] + H+ [cytosol]

437. estrone diffusion extracellular to periplasm
   Estrone cytosol [extracellular space] <-> Estrone cytosol [periplasm]

438. beta-glucuronidase reaction product export estrone, periplasmatic
   Estrone cytosol [cytosol] -> Estrone cytosol [periplasm]

439. ethanesulfonate diffusion extracellular to periplasm
   ethanesulfonate [extracellular space] <-> ethanesulfonate [periplasm]

440. ethanesulfonate transport via ABC system, periplasmatic
   ATP [cytosol] + ethanesulfonate [periplasm] + H2O [cytosol] -> ADP [cytosol] + ethanesulfonate [cytosol] + H+ [cytosol] + phosphate [cytosol]

441. ethanol diffusion extracellular to periplasm
   Ethanol [extracellular space] <-> Ethanol [periplasm]

442. ethanol reversible transport via proton symport, periplasmatic
   Ethanol [periplasm] + H+ [periplasm] <-> Ethanol [cytosol] + H+ [cytosol]

443. Ezetimibe Glucuronide diffusion extracellular to periplasm
   Ezetimibe Glucuronide [extracellular space] <-> Ezetimibe Glucuronide [periplasm]

444. Glucuronate transport in via proton symport Ezetimibe Glucuronide, periplasmatic
   Ezetimibe Glucuronide [periplasm] + H+ [periplasm] -> Ezetimibe Glucuronide [cytosol] + H+ [cytosol]

445. beta-glucuronidase reaction product export Ezetimibe, periplasmatic
   Ezetimibe [cytosol] -> Ezetimibe [periplasm]

446. Ezetimibe diffusion extracellular to periplasm
   Ezetimibe [extracellular space] <-> Ezetimibe [periplasm]

447. Fe2+ diffusion extracellular to periplasm
   Fe2+ [extracellular space] <-> Fe2+ [periplasm]

448. iron (II) transport via ABC system, periplasmatic
   ATP [cytosol] + Fe2+ [periplasm] + H2O [cytosol] -> ADP [cytosol] + Fe2+ [cytosol] + H+ [cytosol] + phosphate [cytosol]

449. Fe3+ diffusion extracellular to periplasm
   Fe3+ [extracellular space] <-> Fe3+ [periplasm]

450. iron (III) transport via ABC system, periplasmatic, EC 3.6.3.30
   ATP [cytosol] + Fe3+ [periplasm] + H2O [cytosol] -> ADP [cytosol] + Fe3+ [cytosol] + H+ [cytosol] + phosphate [cytosol]

451. iron III transport, periplasmatic
   Fe3+ [periplasm] -> Fe3+ [cytosol]

452. Ferrichrome diffusion extracellular to periplasm
   Ferrichrome [extracellular space] <-> Ferrichrome [periplasm]

453. Ferrichrome transport via ABC module, periplasmatic, EC 3.6.3.34
   ATP [cytosol] + Ferrichrome [periplasm] + H2O [cytosol] -> ADP [cytosol] + Ferrichrome [cytosol] + H+ [cytosol] + phosphate [cytosol]

454. Formate diffusion extracellular to periplasm
   Formate [extracellular space] <-> Formate [periplasm]

455. formate transport in via proton symport, periplasmatic
   Formate [periplasm] + H+ [periplasm] <-> Formate [cytosol] + H+ [cytosol]

456. D-Fructose diffusion extracellular to periplasm
   D-Fructose [extracellular space] <-> D-Fructose [periplasm]

457. D-fructose transport via PEP:Pyr PTS, periplasmatic
   D-Fructose [periplasm] + Phosphoenolpyruvate [cytosol] -> D-Fructose 1-phosphate [cytosol] + Pyruvate [cytosol]

458. L-Fucose 1-phosphate diffusion extracellular to periplasm
   L-Fucose 1-phosphate [extracellular space] <-> L-Fucose 1-phosphate [periplasm]

459. Fucose 1-phosphate transport via phosphate antiport, periplasmatic
   L-Fucose 1-phosphate [periplasm] + 2 phosphate [cytosol] <-> L-Fucose 1-phosphate [cytosol] + 2 phosphate [periplasm]

460. Fumarate diffusion extracellular to periplasm
   Fumarate [extracellular space] <-> Fumarate [periplasm]

461. Fumarate transport via proton symport (2 H), periplasmatic
   Fumarate [periplasm] + 2 H+ [periplasm] -> Fumarate [cytosol] + 2 H+ [cytosol]

462. Fumarate transport via diffusion, periplasmatic
   Fumarate [cytosol] <-> Fumarate [periplasm]

463. fluvstatin-glucuronide diffusion extracellular to periplasm
   fluvstatin-glucuronide [extracellular space] <-> fluvstatin-glucuronide [periplasm]

464. Glucuronate transport in via proton symport fluvstatin-glucuronide, periplasmatic
   fluvstatin-glucuronide [periplasm] + H+ [periplasm] -> fluvstatin-glucuronide [cytosol] + H+ [cytosol]

465. des-isopropyl-dihydro-fluvastatin-tetranor-glucuronide diffusion extracellular to periplasm
   des-isopropyl-dihydro-fluvastatin-tetranor-glucuronide [extracellular space] <-> des-isopropyl-dihydro-fluvastatin-tetranor-glucuronide [periplasm]

466. Glucuronate transport in via proton symport des-isopropyl-dihydro-fluvastatin-tetranor-glucuronide, periplasmatic
   des-isopropyl-dihydro-fluvastatin-tetranor-glucuronide [periplasm] + H+ [periplasm] -> des-isopropyl-dihydro-fluvastatin-tetranor-glucuronide [cytosol] + H+ [cytosol]

467. beta-glucuronidase reaction product export des-isopropyl-dihydro-fluvastatin-tetranor, periplasmatic
   des-isopropyl-dihydro-fluvastatin-tetranor [cytosol] -> des-isopropyl-dihydro-fluvastatin-tetranor [periplasm]

468. des-isopropyl-dihydro-fluvastatin-tetranor diffusion extracellular to periplasm
   des-isopropyl-dihydro-fluvastatin-tetranor [extracellular space] <-> des-isopropyl-dihydro-fluvastatin-tetranor [periplasm]

469. beta-glucuronidase reaction product export fluvastatin, periplasmatic
   fluvastatin [cytosol] -> fluvastatin [periplasm]

470. fluvastatin diffusion extracellular to periplasm
   fluvastatin [extracellular space] <-> fluvastatin [periplasm]

471. D-Glucose 6-phosphate diffusion extracellular to periplasm
   D-Glucose 6-phosphate [extracellular space] <-> D-Glucose 6-phosphate [periplasm]

472. Glucose-6-phosphate transport via phosphate antiport, periplasmatic
   D-Glucose 6-phosphate [periplasm] + 2 phosphate [cytosol] -> D-Glucose 6-phosphate [cytosol] + 2 phosphate [periplasm]

473. D-Galactonate diffusion extracellular to periplasm
   D-Galactonate [extracellular space] <-> D-Galactonate [periplasm]

474. D-galactonate transport via proton symport, reversible, periplasmatic
   D-Galactonate [periplasm] + H+ [periplasm] <-> D-Galactonate [cytosol] + H+ [cytosol]

475. D-Galactarate diffusion extracellular to periplasm
   D-Galactarate [extracellular space] <-> D-Galactarate [periplasm]

476. galactarate transport in via proton symport, periplasmatic
   D-Galactarate [periplasm] + H+ [periplasm] <-> D-Galactarate [cytosol] + H+ [cytosol]

477. galactitol diffusion extracellular to periplasm
   galactitol [extracellular space] <-> galactitol [periplasm]

478. Galactitol transport via PEP:Pyr PTS, periplasmatic
   galactitol [periplasm] + Phosphoenolpyruvate [cytosol] -> Galactitol 1-phosphate [cytosol] + Pyruvate [cytosol]

479. galacturonate transport in via proton symport, periplasmatic
   D-Galacturonate [cytosol] + H+ [cytosol] <-> D-Galacturonate [periplasm] + H+ [periplasm]

480. D-Galacturonate diffusion extracellular to periplasm
   D-Galacturonate [extracellular space] <-> D-Galacturonate [periplasm]

481. D-Galactose diffusion extracellular to periplasm
   D-Galactose [extracellular space] <-> D-Galactose [periplasm]

482. D-galactose transport via ABC system, periplasmatic, EC 3.6.3.17
   ATP [cytosol] + D-Galactose [periplasm] + H2O [cytosol] -> ADP [cytosol] + D-Galactose [cytosol] + H+ [cytosol] + phosphate [cytosol]

483. D-Glucosamine diffusion extracellular to periplasm
   D-Glucosamine [extracellular space] <-> D-Glucosamine [periplasm]

484. D-glucosamine transport via PEP:Pyr PTS, periplasmatic
   D-Glucosamine [periplasm] + Phosphoenolpyruvate [cytosol] -> D-Glucosamine 6-phosphate [cytosol] + Pyruvate [cytosol]

485. glycolaldehyde diffusion extracellular to periplasm
   glycolaldehyde [extracellular space] <-> glycolaldehyde [periplasm]

486. Glycoaldehydye reversible transport, periplasmatic
   glycolaldehyde [periplasm] <-> glycolaldehyde [cytosol]

487. glucuronide-conjugate of 3-methoxy-acetaminophen diffusion extracellular to periplasm
   glucuronide-conjugate of 3-methoxy-acetaminophen [extracellular space] <-> glucuronide-conjugate of 3-methoxy-acetaminophen [periplasm]

488. Glucuronate transport in via proton symport glucuronide-conjugate of 3-methoxy-acetaminophen, periplasmatic
   glucuronide-conjugate of 3-methoxy-acetaminophen [periplasm] + H+ [periplasm] -> glucuronide-conjugate of 3-methoxy-acetaminophen [cytosol] + H+ [cytosol]

489. D-gluconate diffusion extracellular to periplasm
   D-gluconate [extracellular space] <-> D-gluconate [periplasm]

490. D-gluconate transport via proton symport, reversible, periplasmatic
   D-gluconate [periplasm] + H+ [periplasm] <-> D-gluconate [cytosol] + H+ [cytosol]

491. D-glucarate(2-) diffusion extracellular to periplasm
   D-glucarate(2-) [extracellular space] <-> D-glucarate(2-) [periplasm]

492. glucarate transport in via proton symport, periplasmatic
   D-glucarate(2-) [periplasm] + H+ [periplasm] <-> D-glucarate(2-) [cytosol] + H+ [cytosol]

493. D-glucuronate diffusion extracellular to periplasm
   D-glucuronate [extracellular space] <-> D-glucuronate [periplasm]

494. glucuronate transport in via proton symport, periplasmatic
   D-glucuronate [periplasm] + H+ [periplasm] <-> D-glucuronate [cytosol] + H+ [cytosol]

495. D-glucose diffusion extracellular to periplasm
   D-glucose [extracellular space] <-> D-glucose [periplasm]

496. D-glucose transport via ABC system, periplasmatic, EC 3.6.3.17
   ATP [cytosol] + D-glucose [periplasm] + H2O [cytosol] -> ADP [cytosol] + D-glucose [cytosol] + H+ [cytosol] + phosphate [cytosol]

497. D-glucose transport via PEP:Pyr PTS, periplasmatic
   D-glucose [periplasm] + Phosphoenolpyruvate [cytosol] -> D-Glucose 6-phosphate [cytosol] + Pyruvate [cytosol]

498. L-glutamine diffusion extracellular to periplasm
   L-glutamine [extracellular space] <-> L-glutamine [periplasm]

499. L-glutamine transport via ABC system, periplasmatic, EC 3.6.3.21
   ATP [cytosol] + L-glutamine [periplasm] + H2O [cytosol] -> ADP [cytosol] + L-glutamine [cytosol] + H+ [cytosol] + phosphate [cytosol]

500. Galantamine Glucuronide diffusion extracellular to periplasm
   Galantamine Glucuronide [extracellular space] <-> Galantamine Glucuronide [periplasm]

501. Glucuronate transport in via proton symport Galantamine Glucuronide, periplasmatic
   Galantamine Glucuronide [periplasm] + H+ [periplasm] -> Galantamine Glucuronide [cytosol] + H+ [cytosol]

502. beta-glucuronidase reaction product export Galantamine, periplasmatic
   Galantamine [cytosol] -> Galantamine [periplasm]

503. Galantamine diffusion extracellular to periplasm
   Galantamine [extracellular space] <-> Galantamine [periplasm]

504. L-glutamate diffusion extracellular to periplasm
   L-glutamate [extracellular space] <-> L-glutamate [periplasm]

505. L-glutamate transport in via proton symport, periplasmatic
   L-glutamate [periplasm] + H+ [periplasm] -> L-glutamate [cytosol] + H+ [cytosol]

506. Major Facilitator (Mfs) Tcdb:2.A.18.6.3, periplasmatic
   L-glutamate [periplasm] + Sodium [periplasm] -> L-glutamate [cytosol] + Sodium [cytosol]

507. Glycyl-L-asparagine diffusion extracellular to periplasm
   Glycyl-L-asparagine [extracellular space] <-> Glycyl-L-asparagine [periplasm]

508. Glycyl-L-asparagine transport via ABC system, periplasmatic
   ATP [cytosol] + Glycyl-L-asparagine [periplasm] + H2O [cytosol] -> ADP [cytosol] + Glycyl-L-asparagine [cytosol] + H+ [cytosol] + phosphate [cytosol]

509. Glycyl-L-aspartate diffusion extracellular to periplasm
   Glycyl-L-aspartate [extracellular space] <-> Glycyl-L-aspartate [periplasm]

510. Glycyl-L-aspartate transport via ABC system, periplasmatic
   ATP [cytosol] + Glycyl-L-aspartate [periplasm] + H2O [cytosol] -> ADP [cytosol] + Glycyl-L-aspartate [cytosol] + H+ [cytosol] + phosphate [cytosol]

511. glycine betaine diffusion extracellular to periplasm
   glycine betaine [extracellular space] <-> glycine betaine [periplasm]

512. Glycine betaine transport via ABC system, periplasmatic
   ATP [cytosol] + glycine betaine [periplasm] + H2O [cytosol] -> ADP [cytosol] + glycine betaine [cytosol] + H+ [cytosol] + phosphate [cytosol]

513. Glycine betaine transport via proton symport, reversible, periplasmatic
   glycine betaine [periplasm] + H+ [periplasm] <-> glycine betaine [cytosol] + H+ [cytosol]

514. Glycerol 3-phosphate diffusion extracellular to periplasm
   Glycerol 3-phosphate [extracellular space] <-> Glycerol 3-phosphate [periplasm]

515. sn-Glycerol 3-phosphate transport via ABC system, periplasmatic, EC 3.6.3.20
   ATP [cytosol] + Glycerol 3-phosphate [periplasm] + H2O [cytosol] -> ADP [cytosol] + Glycerol 3-phosphate [cytosol] + H+ [cytosol] + phosphate [cytosol]

516. glycerol-3-phosphate transport in via proton symport irreversible, periplasmatic
   Glycerol 3-phosphate [periplasm] + H+ [periplasm] -> Glycerol 3-phosphate [cytosol] + H+ [cytosol]

517. Gly-Cys diffusion extracellular to periplasm
   Gly-Cys [extracellular space] <-> Gly-Cys [periplasm]

518. Gly-Cys ABC transporter, periplasmatic
   ATP [cytosol] + Gly-Cys [periplasm] + H2O [cytosol] -> ADP [cytosol] + Gly-Cys [cytosol] + H+ [cytosol] + phosphate [cytosol]

519. Glycerol diffusion extracellular to periplasm
   Glycerol [extracellular space] <-> Glycerol [periplasm]

520. Glycerol Transport via Channel, periplasmatic
   Glycerol [cytosol] <-> Glycerol [periplasm]

521. Glycyl-L-glutamine diffusion extracellular to periplasm
   Glycyl-L-glutamine [extracellular space] <-> Glycyl-L-glutamine [periplasm]

522. Glycyl-L-glutamine transport via ABC system, periplasmatic
   ATP [cytosol] + Glycyl-L-glutamine [periplasm] + H2O [cytosol] -> ADP [cytosol] + Glycyl-L-glutamine [cytosol] + H+ [cytosol] + phosphate [cytosol]

523. Glycyl-L-glutamate diffusion extracellular to periplasm
   Glycyl-L-glutamate [extracellular space] <-> Glycyl-L-glutamate [periplasm]

524. Glycyl-L-glutamate transport via ABC system, periplasmatic
   ATP [cytosol] + Glycyl-L-glutamate [periplasm] + H2O [cytosol] -> ADP [cytosol] + Glycyl-L-glutamate [cytosol] + H+ [cytosol] + phosphate [cytosol]

525. Glycylleucine diffusion extracellular to periplasm
   Glycylleucine [extracellular space] <-> Glycylleucine [periplasm]

526. Transport of Glycylleucine by the Apical Pept1 Amino Acid Transporters, periplasmatic
   Glycylleucine [periplasm] + H+ [periplasm] -> Glycylleucine [cytosol] + H+ [cytosol]

527. Glycyl-L-methionine diffusion extracellular to periplasm
   Glycyl-L-methionine [extracellular space] <-> Glycyl-L-methionine [periplasm]

528. Glycyl-L-methionine transport via ABC system, periplasmatic
   ATP [cytosol] + Glycyl-L-methionine [periplasm] + H2O [cytosol] -> ADP [cytosol] + Glycyl-L-methionine [cytosol] + H+ [cytosol] + phosphate [cytosol]

529. Glycylphenylalanine diffusion extracellular to periplasm
   Glycylphenylalanine [extracellular space] <-> Glycylphenylalanine [periplasm]

530. Glycyl-L-phenylalanine transport via ABC system, periplasmatic
   ATP [cytosol] + Glycylphenylalanine [periplasm] + H2O [cytosol] -> ADP [cytosol] + Glycylphenylalanine [cytosol] + H+ [cytosol] + phosphate [cytosol]

531. Glycylproline diffusion extracellular to periplasm
   Glycylproline [extracellular space] <-> Glycylproline [periplasm]

532. Glycyl-L-proline transport via ABC system, periplasmatic
   ATP [cytosol] + Glycylproline [periplasm] + H2O [cytosol] -> ADP [cytosol] + Glycylproline [cytosol] + H+ [cytosol] + phosphate [cytosol]

533. Glycyl-L-tyrosine diffusion extracellular to periplasm
   Glycyl-L-tyrosine [extracellular space] <-> Glycyl-L-tyrosine [periplasm]

534. Glycyl-L-tyrosine transport via ABC system, periplasmatic
   ATP [cytosol] + Glycyl-L-tyrosine [periplasm] + H2O [cytosol] -> ADP [cytosol] + Glycyl-L-tyrosine [cytosol] + H+ [cytosol] + phosphate [cytosol]

535. Glycine diffusion extracellular to periplasm
   Glycine [extracellular space] <-> Glycine [periplasm]

536. Glycine Reversible Transport via Proton Symport, periplasmatic
   Glycine [periplasm] + H+ [periplasm] <-> Glycine [cytosol] + H+ [cytosol]

537. Gemfibrozil 1-O-Beta-Glucuronide diffusion extracellular to periplasm
   Gemfibrozil 1-O-Beta-Glucuronide [extracellular space] <-> Gemfibrozil 1-O-Beta-Glucuronide [periplasm]

538. Glucuronate transport in via proton symport Gemfibrozil 1-O-Beta-Glucuronide, periplasmatic
   Gemfibrozil 1-O-Beta-Glucuronide [periplasm] + H+ [periplasm] -> Gemfibrozil 1-O-Beta-Glucuronide [cytosol] + H+ [cytosol]

539. M3 Glucuronide diffusion extracellular to periplasm
   M3 Glucuronide [extracellular space] <-> M3 Glucuronide [periplasm]

540. Glucuronate transport in via proton symport M3 Glucuronide, periplasmatic
   M3 Glucuronide [periplasm] + H+ [periplasm] -> M3 Glucuronide [cytosol] + H+ [cytosol]

541. beta-glucuronidase reaction product export Gemfibrozil M3 (Benzoic Acid Metabolite), periplasmatic
   Gemfibrozil M3 (Benzoic Acid Metabolite) [cytosol] -> Gemfibrozil M3 (Benzoic Acid Metabolite) [periplasm]

542. Gemfibrozil M3 (Benzoic Acid Metabolite) diffusion extracellular to periplasm
   Gemfibrozil M3 (Benzoic Acid Metabolite) [extracellular space] <-> Gemfibrozil M3 (Benzoic Acid Metabolite) [periplasm]

543. M2 Glucuronide diffusion extracellular to periplasm
   M2 Glucuronide [extracellular space] <-> M2 Glucuronide [periplasm]

544. Glucuronate transport in via proton symport M2 Glucuronide, periplasmatic
   M2 Glucuronide [periplasm] + H+ [periplasm] -> M2 Glucuronide [cytosol] + H+ [cytosol]

545. beta-glucuronidase reaction product export Gemfibrozil M2 (Benzyl Alcohol Metabolite), periplasmatic
   Gemfibrozil M2 (Benzyl Alcohol Metabolite) [cytosol] -> Gemfibrozil M2 (Benzyl Alcohol Metabolite) [periplasm]

546. Gemfibrozil M2 (Benzyl Alcohol Metabolite) diffusion extracellular to periplasm
   Gemfibrozil M2 (Benzyl Alcohol Metabolite) [extracellular space] <-> Gemfibrozil M2 (Benzyl Alcohol Metabolite) [periplasm]

547. M1 Glucuronide diffusion extracellular to periplasm
   M1 Glucuronide [extracellular space] <-> M1 Glucuronide [periplasm]

548. Glucuronate transport in via proton symport M1 Glucuronide, periplasmatic
   M1 Glucuronide [periplasm] + H+ [periplasm] -> M1 Glucuronide [cytosol] + H+ [cytosol]

549. beta-glucuronidase reaction product export Gemfibrozil M1 (4-Ring Hydroxylated Metabolite), periplasmatic
   Gemfibrozil M1 (4-Ring Hydroxylated Metabolite) [cytosol] -> Gemfibrozil M1 (4-Ring Hydroxylated Metabolite) [periplasm]

550. Gemfibrozil M1 (4-Ring Hydroxylated Metabolite) diffusion extracellular to periplasm
   Gemfibrozil M1 (4-Ring Hydroxylated Metabolite) [extracellular space] <-> Gemfibrozil M1 (4-Ring Hydroxylated Metabolite) [periplasm]

551. beta-glucuronidase reaction product export Gemfibrozil, periplasmatic
   Gemfibrozil [cytosol] -> Gemfibrozil [periplasm]

552. Gemfibrozil diffusion extracellular to periplasm
   Gemfibrozil [extracellular space] <-> Gemfibrozil [periplasm]

553. Guanosine diffusion extracellular to periplasm
   Guanosine [extracellular space] <-> Guanosine [periplasm]

554. Guanosine Transport in via Proton Symport Reversible, periplasmatic
   Guanosine [periplasm] + H+ [periplasm] <-> Guanosine [cytosol] + H+ [cytosol]

555. glucuronide-thiomethyl-acetaminophen conjugate diffusion extracellular to periplasm
   glucuronide-thiomethyl-acetaminophen conjugate [extracellular space] <-> glucuronide-thiomethyl-acetaminophen conjugate [periplasm]

556. Glucuronate transport in via proton symport glucuronide-thiomethyl-acetaminophen conjugate, periplasmatic
   glucuronide-thiomethyl-acetaminophen conjugate [periplasm] + H+ [periplasm] -> glucuronide-thiomethyl-acetaminophen conjugate [cytosol] + H+ [cytosol]

557. Water diffusion extracellular to periplasm
   H2O [extracellular space] <-> H2O [periplasm]

558. H2O Transport via Diffusion, periplasmatic
   H2O [periplasm] <-> H2O [cytosol]

559. Hexadecanoate (n-C16:0) diffusion extracellular to periplasm
   Hexadecanoate (n-C16:0) [extracellular space] <-> Hexadecanoate (n-C16:0) [periplasm]

560. Hexadecanoate transport via proton symport, periplasmatic
   H+ [periplasm] + Hexadecanoate (n-C16:0) [periplasm] -> H+ [cytosol] + Hexadecanoate (n-C16:0) [cytosol]

561. hexanesulfonate diffusion extracellular to periplasm
   hexanesulfonate [extracellular space] <-> hexanesulfonate [periplasm]

562. hexanesulfonate transport via ABC system, periplasmatic
   ATP [cytosol] + H2O [cytosol] + hexanesulfonate [periplasm] -> ADP [cytosol] + H+ [cytosol] + hexanesulfonate [cytosol] + phosphate [cytosol]

563. Mercury (Hg+2) ABC transporter, periplasmatic
   ATP [cytosol] + H2O [cytosol] + Hg2+ [cytosol] -> ADP [cytosol] + H+ [cytosol] + Hg2+ [periplasm] + phosphate [cytosol]

564. Hg2+ diffusion extracellular to periplasm
   Hg2+ [extracellular space] <-> Hg2+ [periplasm]

565. L-histidine diffusion extracellular to periplasm
   L-histidine [extracellular space] <-> L-histidine [periplasm]

566. Transport of L-Histidine by Y+ Transporter, periplasmatic
   L-histidine [cytosol] <-> L-histidine [periplasm]

567. L-histidine transport via ABC system, periplasmatic, EC 3.6.3.21
   ATP [cytosol] + H2O [cytosol] + L-histidine [periplasm] -> ADP [cytosol] + H+ [cytosol] + L-histidine [cytosol] + phosphate [cytosol]

568. Hesperetin 3,7-Diglucuronide diffusion extracellular to periplasm
   Hesperetin 3,7-Diglucuronide [extracellular space] <-> Hesperetin 3,7-Diglucuronide [periplasm]

569. Glucuronate transport in via proton symport Hesperetin 3 7-Diglucuronide, periplasmatic
   H+ [periplasm] + Hesperetin 3,7-Diglucuronide [periplasm] -> H+ [cytosol] + Hesperetin 3,7-Diglucuronide [cytosol]

570. Hesperetin 3-O-Glucuronide 7-Sulfate diffusion extracellular to periplasm
   Hesperetin 3-O-Glucuronide 7-Sulfate [extracellular space] <-> Hesperetin 3-O-Glucuronide 7-Sulfate [periplasm]

571. Glucuronate transport in via proton symport Hesperetin 3-O-Glucuronide 7-Sulfate, periplasmatic
   H+ [periplasm] + Hesperetin 3-O-Glucuronide 7-Sulfate [periplasm] -> H+ [cytosol] + Hesperetin 3-O-Glucuronide 7-Sulfate [cytosol]

572. Hesperetin 3-O-Glucuronide (Aglycone Of Hesperidin) diffusion extracellular to periplasm
   Hesperetin 3-O-Glucuronide (Aglycone Of Hesperidin) [extracellular space] <-> Hesperetin 3-O-Glucuronide (Aglycone Of Hesperidin) [periplasm]

573. Glucuronate transport in via proton symport Hesperetin 3-O-Glucuronide (Aglycone Of Hesperidin), periplasmatic
   H+ [periplasm] + Hesperetin 3-O-Glucuronide (Aglycone Of Hesperidin) [periplasm] -> H+ [cytosol] + Hesperetin 3-O-Glucuronide (Aglycone Of Hesperidin) [cytosol]

574. beta-glucuronidase reaction product export Hesperetin 3-O-Glucuronide (Aglycone Of Hesperidin), periplasmatic
   Hesperetin 3-O-Glucuronide (Aglycone Of Hesperidin) [cytosol] -> Hesperetin 3-O-Glucuronide (Aglycone Of Hesperidin) [periplasm]

575. beta-glucuronidase reaction product export Hesperetin 3-O-Sulfate, periplasmatic
   Hesperetin 3-O-Sulfate [cytosol] -> Hesperetin 3-O-Sulfate [periplasm]

576. Hesperetin 3-O-Sulfate diffusion extracellular to periplasm
   Hesperetin 3-O-Sulfate [extracellular space] <-> Hesperetin 3-O-Sulfate [periplasm]

577. Hesperetin 7-O-Glucuronide 3-Sulfate diffusion extracellular to periplasm
   Hesperetin 7-O-Glucuronide 3-Sulfate [extracellular space] <-> Hesperetin 7-O-Glucuronide 3-Sulfate [periplasm]

578. Glucuronate transport in via proton symport Hesperetin 7-O-Glucuronide 3-Sulfate, periplasmatic
   H+ [periplasm] + Hesperetin 7-O-Glucuronide 3-Sulfate [periplasm] -> H+ [cytosol] + Hesperetin 7-O-Glucuronide 3-Sulfate [cytosol]

579. Hesperetin 7-O-Glucuronide (Aglycone Of Hesperidin) diffusion extracellular to periplasm
   Hesperetin 7-O-Glucuronide (Aglycone Of Hesperidin) [extracellular space] <-> Hesperetin 7-O-Glucuronide (Aglycone Of Hesperidin) [periplasm]

580. Glucuronate transport in via proton symport Hesperetin 7-O-Glucuronide (Aglycone Of Hesperidin), periplasmatic
   H+ [periplasm] + Hesperetin 7-O-Glucuronide (Aglycone Of Hesperidin) [periplasm] -> H+ [cytosol] + Hesperetin 7-O-Glucuronide (Aglycone Of Hesperidin) [cytosol]

581. beta-glucuronidase reaction product export Hesperetin 7-O-Glucuronide (Aglycone Of Hesperidin), periplasmatic
   Hesperetin 7-O-Glucuronide (Aglycone Of Hesperidin) [cytosol] -> Hesperetin 7-O-Glucuronide (Aglycone Of Hesperidin) [periplasm]

582. beta-glucuronidase reaction product export Hesperetin 7-O-Sulfate, periplasmatic
   Hesperetin 7-O-Sulfate [cytosol] -> Hesperetin 7-O-Sulfate [periplasm]

583. Hesperetin 7-O-Sulfate diffusion extracellular to periplasm
   Hesperetin 7-O-Sulfate [extracellular space] <-> Hesperetin 7-O-Sulfate [periplasm]

584. beta-glucuronidase reaction product export Hesperetin, periplasmatic
   Hesperetin [cytosol] -> Hesperetin [periplasm]

585. Hesperetin diffusion extracellular to periplasm
   Hesperetin [extracellular space] <-> Hesperetin [periplasm]

586. Hypoxanthine diffusion extracellular to periplasm
   Hypoxanthine [extracellular space] <-> Hypoxanthine [periplasm]

587. Hypoxanthine transport irreversible, periplasmatic
   Hypoxanthine [periplasm] -> Hypoxanthine [cytosol]

588. proton diffusion extracellular to periplasm
   H+ [extracellular space] <-> H+ [periplasm]

589. ibuprofen acyl glucuronide diffusion extracellular to periplasm
   ibuprofen acyl glucuronide [extracellular space] <-> ibuprofen acyl glucuronide [periplasm]

590. Glucuronate transport in via proton symport ibuprofen acyl glucuronide, periplasmatic
   H+ [periplasm] + ibuprofen acyl glucuronide [periplasm] -> H+ [cytosol] + ibuprofen acyl glucuronide [cytosol]

591. beta-glucuronidase reaction product export ibuprofen-S, periplasmatic
   ibuprofen-S [cytosol] -> ibuprofen-S [periplasm]

592. ibuprofen-S diffusion extracellular to periplasm
   ibuprofen-S [extracellular space] <-> ibuprofen-S [periplasm]

593. L-isoleucine diffusion extracellular to periplasm
   L-isoleucine [extracellular space] <-> L-isoleucine [periplasm]

594. L-isoleucine transport via ABC system, periplasmatic
   ATP [cytosol] + H2O [cytosol] + L-isoleucine [periplasm] -> ADP [cytosol] + H+ [cytosol] + L-isoleucine [cytosol] + phosphate [cytosol]

595. L-isoleucine reversible transport via proton symport, periplasmatic
   H+ [periplasm] + L-isoleucine [periplasm] <-> H+ [cytosol] + L-isoleucine [cytosol]

596. Indomethacin Glucuronide diffusion extracellular to periplasm
   Indomethacin Glucuronide [extracellular space] <-> Indomethacin Glucuronide [periplasm]

597. Glucuronate transport in via proton symport Indomethacin Glucuronide, periplasmatic
   H+ [periplasm] + Indomethacin Glucuronide [periplasm] -> H+ [cytosol] + Indomethacin Glucuronide [cytosol]

598. beta-glucuronidase reaction product export Indomethacin, periplasmatic
   Indomethacin [cytosol] -> Indomethacin [periplasm]

599. Indomethacin diffusion extracellular to periplasm
   Indomethacin [extracellular space] <-> Indomethacin [periplasm]

600. Inosine diffusion extracellular to periplasm
   Inosine [extracellular space] <-> Inosine [periplasm]

601. Inosine Transport in via Proton Symport, Reversible, periplasmatic
   H+ [periplasm] + Inosine [periplasm] <-> H+ [cytosol] + Inosine [cytosol]

602. Indanyl Glucuronide M1 diffusion extracellular to periplasm
   Indanyl Glucuronide M1 [extracellular space] <-> Indanyl Glucuronide M1 [periplasm]

603. Glucuronate transport in via proton symport Indanyl Glucuronide M1, periplasmatic
   H+ [periplasm] + Indanyl Glucuronide M1 [periplasm] -> H+ [cytosol] + Indanyl Glucuronide M1 [cytosol]

604. beta-glucuronidase reaction product export Indinavir, periplasmatic
   Indinavir [cytosol] -> Indinavir [periplasm]

605. Indinavir diffusion extracellular to periplasm
   Indinavir [extracellular space] <-> Indinavir [periplasm]

606. Isethionic acid diffusion extracellular to periplasm
   Isethionic acid [extracellular space] <-> Isethionic acid [periplasm]

607. isethionate transport via ABC system, periplasmatic
   ATP [cytosol] + H2O [cytosol] + Isethionic acid [periplasm] -> ADP [cytosol] + H+ [cytosol] + Isethionic acid [cytosol] + phosphate [cytosol]

608. Isosorbide 5-Mononitrate 2-Beta-D-Glucuronide diffusion extracellular to periplasm
   Isosorbide 5-Mononitrate 2-Beta-D-Glucuronide [extracellular space] <-> Isosorbide 5-Mononitrate 2-Beta-D-Glucuronide [periplasm]

609. Glucuronate transport in via proton symport Isosorbide 5-Mononitrate 2-Beta-D-Glucuronide, periplasmatic
   H+ [periplasm] + Isosorbide 5-Mononitrate 2-Beta-D-Glucuronide [periplasm] -> H+ [cytosol] + Isosorbide 5-Mononitrate 2-Beta-D-Glucuronide [cytosol]

610. beta-glucuronidase reaction product export Isosorbide 5-Mononitrate, periplasmatic
   Isosorbide 5-Mononitrate [cytosol] -> Isosorbide 5-Mononitrate [periplasm]

611. Isosorbide 5-Mononitrate  diffusion extracellular to periplasm
   Isosorbide 5-Mononitrate [extracellular space] <-> Isosorbide 5-Mononitrate [periplasm]

612. Ketoprofen Glucuronide diffusion extracellular to periplasm
   Ketoprofen Glucuronide [extracellular space] <-> Ketoprofen Glucuronide [periplasm]

613. Glucuronate transport in via proton symport Ketoprofen Glucuronide, periplasmatic
   H+ [periplasm] + Ketoprofen Glucuronide [periplasm] -> H+ [cytosol] + Ketoprofen Glucuronide [cytosol]

614. beta-glucuronidase reaction product export Ketoprofen (2-(3-Benzoylphenyl)Propionic Acid), periplasmatic
   Ketoprofen (2-(3-Benzoylphenyl)Propionic Acid) [cytosol] -> Ketoprofen (2-(3-Benzoylphenyl)Propionic Acid) [periplasm]

615. Ketoprofen (2-(3-Benzoylphenyl)Propionic Acid) diffusion extracellular to periplasm
   Ketoprofen (2-(3-Benzoylphenyl)Propionic Acid) [extracellular space] <-> Ketoprofen (2-(3-Benzoylphenyl)Propionic Acid) [periplasm]

Subsystem: Transport, periplasmatic